# Nucleotide metabolism - Amycolatopsis mediterranei RB
KEGG pathway amz01232
Organism: Amycolatopsis mediterranei RB (Prokaryotes > Bacteria > Actinomycetota > Amycolatopsis)
Genes are placed on KEGG's reference pathway by orthology. The organism may not use every step.
Class: Pathway map

Deoxyribonucleotide biosynthesis, ADP/GDP/CDP/UDP => dATP/dGTP/dCTP/dUTP (module M00053, complete in this genome)
(1) ADP => dADP. dADP + Thioredoxin disulfide + H2O <=> Thioredoxin + ADP (R02017, EC 1.17.4.1). Catalysed by ribonucleoside-diphosphate reductase alpha chain: nrdA (B737_2368), nrdA (B737_2851); ribonucleoside-diphosphate reductase beta chain: nrdB (B737_2850), nrdB (B737_8365).
(2) dADP <=> dATP. ATP + dADP <=> ADP + dATP (R01137, EC 2.7.4.6). Catalysed by nucleoside-diphosphate kinase: ndk (B737_6615).
(3) New starting compound: GDP => dGDP. dGDP + Thioredoxin disulfide + H2O <=> GDP + Thioredoxin (R02019, EC 1.17.4.1). Catalysed by ribonucleoside-diphosphate reductase alpha chain: nrdA; ribonucleoside-diphosphate reductase beta chain: nrdB.
(4) dGDP <=> dGTP. ATP + dGDP <=> ADP + dGTP (R01857, EC 2.7.4.6). Catalysed by nucleoside-diphosphate kinase: ndk.
(5) New starting compound: CDP => dCDP. dCDP + Thioredoxin disulfide + H2O <=> Thioredoxin + CDP (R02024, EC 1.17.4.1). Catalysed by ribonucleoside-diphosphate reductase alpha chain: nrdA; ribonucleoside-diphosphate reductase beta chain: nrdB.
(6) dCDP <=> dCTP. ATP + dCDP <=> ADP + dCTP (R02326, EC 2.7.4.6). Catalysed by nucleoside-diphosphate kinase: ndk.
(7) New starting compound: UDP <=> dUDP. dUDP + Thioredoxin disulfide + H2O <=> Thioredoxin + UDP (R02018, EC 1.17.4.1). Catalysed by ribonucleoside-diphosphate reductase alpha chain: nrdA; ribonucleoside-diphosphate reductase beta chain: nrdB.
(8) dUDP <=> dUTP. ATP + dUDP <=> ADP + dUTP (R02331, EC 2.7.4.6). Catalysed by nucleoside-diphosphate kinase: ndk.

Pyrimidine deoxyribonucleotide biosynthesis, UDP => dTTP (module M00938, complete in this genome)
(1) UDP <=> dUDP. Reaction R02018 (nrdA, nrdB), as in step 7 of module M00053.
(2) dUDP <=> dUTP. Reaction R02331 (ndk), as in step 8 of module M00053.
(3) dUTP => dUMP. dUTP + H2O <=> dUMP + Diphosphate (R02100, EC 3.6.1.23). Catalysed by dUTP diphosphatase: dut (B737_2580).
(4) dUMP => dTMP. dUMP + 5,10-Methylenetetrahydrofolate <=> Dihydrofolate + dTMP (R02101, EC 2.1.1.45). Catalysed by thymidylate synthase: thyA (B737_4059). Alternatively: 5,10-Methylenetetrahydrofolate + dUMP + NADPH + H+ <=> Tetrahydrofolate + dTMP + NADP+ (R06613, EC 2.1.1.148). Catalysed by thymidylate synthase (FAD): thyX (B737_6214).
(5) dTMP => dTDP. ATP + dTMP <=> ADP + dTDP (R02094, EC 2.7.4.9). Catalysed by dTMP kinase: tmk (B737_7880), tmk (B737_8656).
(6) dTDP <=> dTTP. ATP + dTDP <=> ADP + dTTP (R02093, EC 2.7.4.6). Catalysed by nucleoside-diphosphate kinase: ndk.

Guanine ribonucleotide biosynthesis, IMP => GDP,GTP (module M00050, complete in this genome)
(1) IMP => Xanthosine 5'-phosphate. IMP + NAD+ + H2O <=> Xanthosine 5'-phosphate + NADH + H+ (R01130, EC 1.1.1.205). Catalysed by IMP dehydrogenase: guaB (B737_0770), guaB (B737_0773).
(2) Xanthosine 5'-phosphate => GMP. ATP + Xanthosine 5'-phosphate + Ammonia <=> AMP + Diphosphate + GMP (R01230, EC 6.3.5.2). Catalysed by GMP synthase (glutamine-hydrolysing): guaA (B737_0781). Alternatively: ATP + Xanthosine 5'-phosphate + L-Glutamine + H2O <=> AMP + Diphosphate + GMP + L-Glutamate (R01231, EC 6.3.5.2). Catalysed by GMP synthase (glutamine-hydrolysing): guaA.
(3) GMP <=> GDP. ATP + GMP <=> ADP + GDP (R00332, EC 2.7.4.8). Catalysed by guanylate kinase: gmk (B737_2728).
(4) GDP <=> GTP. ATP + GDP <=> ADP + GTP (R00330, EC 2.7.4.6). Catalysed by nucleoside-diphosphate kinase: ndk.

Pyrimidine ribonucleotide biosynthesis, UMP => UDP/UTP,CDP/CTP (module M00052, complete in this genome)
(1) UMP <=> UDP. ATP + UMP <=> ADP + UDP (R00158, EC 2.7.4.22). Catalysed by uridylate kinase: pyrH (B737_1961).
(2) UDP <=> UTP. ATP + UDP <=> ADP + UTP (R00156, EC 2.7.4.6). Catalysed by nucleoside-diphosphate kinase: ndk.
(3) UTP => CTP. ATP + UTP + Ammonia <=> ADP + Orthophosphate + CTP (R00571, EC 6.3.4.2). Catalysed by CTP synthase: pyrG (B737_5930). Alternatively: ATP + UTP + L-Glutamine + H2O <=> ADP + Orthophosphate + CTP + L-Glutamate (R00573, EC 6.3.4.2). Catalysed by CTP synthase: pyrG.
(4) CTP <=> CDP. ATP + CDP <=> ADP + CTP (R00570, EC 2.7.4.6). Catalysed by nucleoside-diphosphate kinase: ndk.

Adenine ribonucleotide degradation, AMP => Urate (module M00958, complete in this genome)
(1) AMP => IMP. Reaction R00181. No gene is listed for this step.
(2) IMP => Inosine. IMP + H2O <=> Inosine + Orthophosphate (R01126, EC 3.1.3.5). Catalysed by 5'-nucleotidase: B737_9054; 5'-nucleotidase: nagD (B737_8381); 5'/3'-nucleotidase: surE (B737_3407), surE (B737_7700).
(3) From the substrate of step 1: AMP => Adenosine. AMP + H2O <=> Adenosine + Orthophosphate (R00183, EC 3.1.3.5). Catalysed by 5'-nucleotidase: B737_9054; 5'-nucleotidase: nagD; 5'/3'-nucleotidase: surE.
(4) Adenosine => Inosine. Adenosine + H2O <=> Inosine + Ammonia (R01560, EC 3.5.4.4). Catalysed by adenosine deaminase: add (B737_0861), add (B737_2970), add (B737_4614); purine-nucleoside/S-methyl-5'-thioadenosine phosphorylase / adenosine deaminase: yfiH (B737_2925).
(5) Inosine <=> Hypoxanthine. Inosine + Orthophosphate <=> Hypoxanthine + alpha-D-Ribose 1-phosphate (R01863, EC 2.4.2.1). Catalysed by purine-nucleoside phosphorylase: punA (B737_0906); purine-nucleoside/S-methyl-5'-thioadenosine phosphorylase / adenosine deaminase: yfiH.
(6) Hypoxanthine => Xanthine. Hypoxanthine + NAD+ + H2O <=> Xanthine + NADH + H+ (R01768, EC 1.17.1.4). Catalysed by xanthine dehydrogenase YagR molybdenum-binding subunit: B737_3008, B737_3600, B737_3676; xanthine dehydrogenase YagS FAD-binding subunit: B737_3009, B737_3601, B737_3678, B737_5681; xanthine dehydrogenase YagT iron-sulfur-binding subunit: B737_3602, B737_3679, B737_5682.
(7) Xanthine => Urate. Xanthine + NAD+ + H2O <=> Urate + NADH + H+ (R02103, EC 1.17.1.4). Catalysed by xanthine dehydrogenase YagR molybdenum-binding subunit: B737_3008, B737_3600, B737_3676; xanthine dehydrogenase YagS FAD-binding subunit: B737_3009, B737_3601, B737_3678, B737_5681; xanthine dehydrogenase YagT iron-sulfur-binding subunit: B737_3602, B737_3679, B737_5682.

Adenine ribonucleotide biosynthesis, IMP => ADP,ATP (module M00049, complete in this genome)
(1) IMP => N6-(1,2-Dicarboxyethyl)-AMP. GTP + IMP + L-Aspartate <=> GDP + Orthophosphate + N6-(1,2-Dicarboxyethyl)-AMP (R01135, EC 6.3.4.4). Catalysed by adenylosuccinate synthase: purA (B737_8962).
(2) N6-(1,2-Dicarboxyethyl)-AMP => AMP. N6-(1,2-Dicarboxyethyl)-AMP <=> Fumarate + AMP (R01083, EC 4.3.2.2). Catalysed by adenylosuccinate lyase: purB (B737_8931).
(3) AMP <=> ADP. ATP + AMP <=> 2 ADP (R00127, EC 2.7.4.3). Catalysed by adenylate kinase: adk (B737_0699).
(4) ADP <=> ATP. ATP + NDP <=> ADP + Nucleoside triphosphate (R00331, EC 2.7.4.6). Catalysed by nucleoside-diphosphate kinase: ndk.

Guanine ribonucleotide degradation, GMP => Urate (module M00959, complete in this genome)
(1) GMP => Guanosine. GMP + H2O <=> Guanosine + Orthophosphate (R01227, EC 3.1.3.5). Catalysed by 5'-nucleotidase: B737_9054; 5'-nucleotidase: nagD; 5'/3'-nucleotidase: surE.
(2) Guanosine <=> Guanine. Guanosine + Orthophosphate <=> Guanine + alpha-D-Ribose 1-phosphate (R02147, EC 2.4.2.1). Catalysed by purine-nucleoside phosphorylase: punA; purine-nucleoside/S-methyl-5'-thioadenosine phosphorylase / adenosine deaminase: yfiH.
(3) Guanine => Xanthine. Guanine + H2O <=> Xanthine + Ammonia (R01676, EC 3.5.4.3). Catalysed by guanine deaminase: guaD (B737_4531).
(4) Xanthine => Urate. Reaction R02103 (B737_3008, B737_3600, B737_3676, B737_3009, B737_3601, B737_3678, B737_5681, B737_3602, B737_3679, B737_5682), as in step 7 of module M00958.

Further reactions
* Adenine <=> AMP. AMP + Diphosphate <=> Adenine + 5-Phospho-alpha-D-ribose 1-diphosphate (R00190, EC 2.4.2.7). Catalysed by adenine phosphoribosyltransferase: apt (B737_5232), apt (B737_7245).
* Hypoxanthine => IMP. IMP + Diphosphate <=> Hypoxanthine + 5-Phospho-alpha-D-ribose 1-diphosphate (R01132, EC 2.4.2.8). Catalysed by hypoxanthine phosphoribosyltransferase: hpt (B737_8621).
* GMP => IMP. IMP + Ammonia + NADP+ <=> GMP + NADPH + H+ (R01134, EC 1.7.1.7). Catalysed by GMP reductase: guaB (B737_7951).
* dGTP => Deoxyguanosine. dGTP + H2O <=> Deoxyguanosine + Triphosphate (R01856, EC 3.1.5.1). Catalysed by dGTPase: dgt (B737_2830), dgt (B737_6499).
* dGMP => Deoxyguanosine. dGMP + H2O <=> Deoxyguanosine + Orthophosphate (R01968, EC 3.1.3.5). Catalysed by 5'-nucleotidase: B737_9054; 5'-nucleotidase: nagD; 5'/3'-nucleotidase: surE.
* Deoxyguanosine <=> Guanine. Deoxyguanosine + Orthophosphate <=> Guanine + 2-Deoxy-D-ribose 1-phosphate (R01969, EC 2.4.2.1). Catalysed by purine-nucleoside phosphorylase: punA.
* Guanine => GMP. GMP + Diphosphate <=> Guanine + 5-Phospho-alpha-D-ribose 1-diphosphate (R01229, EC 2.4.2.8). Catalysed by hypoxanthine phosphoribosyltransferase: hpt.
* dGMP <=> dGDP. ATP + dGMP <=> ADP + dGDP (R02090, EC 2.7.4.8). Catalysed by guanylate kinase: gmk.
* Cytosine => Uracil. Cytosine + H2O <=> Uracil + Ammonia (R00974, EC 3.5.4.1). Catalysed by cytosine/creatinine deaminase: codA (B737_1983); cytosine/creatinine deaminase: codA (B737_2871).
* Uracil => UMP. UMP + Diphosphate <=> Uracil + 5-Phospho-alpha-D-ribose 1-diphosphate (R00966, EC 2.4.2.9). Catalysed by uracil phosphoribosyltransferase: upp (B737_0883); pyrimidine operon attenuation protein / uracil phosphoribosyltransferase: pyrR (B737_2718).
* UMP => Uridine. UMP + H2O <=> Uridine + Orthophosphate (R00963, EC 3.1.3.5). Catalysed by 5'-nucleotidase: B737_9054; 5'-nucleotidase: nagD; 5'/3'-nucleotidase: surE.
* CMP => Cytidine. CMP + H2O <=> Cytidine + Orthophosphate (R00511, EC 3.1.3.5). Catalysed by 5'-nucleotidase: B737_9054; 5'-nucleotidase: nagD; 5'/3'-nucleotidase: surE.
* CMP <=> CDP. ATP + CMP <=> ADP + CDP (R00512, EC 2.7.4.25). Catalysed by CMP/dCMP kinase: cmk (B737_5915).
* Cytidine => Uridine. Cytidine + H2O <=> Uridine + Ammonia (R01878, EC 3.5.4.5). Catalysed by cytidine deaminase: cdd (B737_0858).
* dUMP => dUDP. ATP + dUMP <=> ADP + dUDP (R02098, EC 2.7.4.9). Catalysed by dTMP kinase: tmk.
* dUMP => Deoxyuridine. dUMP + H2O <=> Deoxyuridine + Orthophosphate (R02102, EC 3.1.3.5). Catalysed by 5'-nucleotidase: B737_9054; 5'-nucleotidase: nagD; 5'/3'-nucleotidase: surE.
* Deoxyuridine => dUMP. ATP + Deoxyuridine <=> ADP + dUMP (R02099, EC 2.7.1.21). Catalysed by thymidine kinase: tdk (B737_4668).
* dCMP => Deoxycytidine. dCMP + H2O <=> Deoxycytidine + Orthophosphate (R01664, EC 3.1.3.5). Catalysed by 5'-nucleotidase: B737_9054; 5'-nucleotidase: nagD; 5'/3'-nucleotidase: surE.
* dCMP <=> dCDP. ATP + dCMP <=> ADP + dCDP (R01665, EC 2.7.4.25). Catalysed by CMP/dCMP kinase: cmk.
* Deoxycytidine => Deoxyuridine. Deoxycytidine + H2O <=> Deoxyuridine + Ammonia (R02485, EC 3.5.4.5). Catalysed by cytidine deaminase: cdd.
* dCTP => dUTP. dCTP + H2O <=> dUTP + Ammonia (R02325, EC 3.5.4.13). Catalysed by dCTP deaminase: dcd (B737_6651), dcd (B737_9044).
* dTMP => Thymidine. dTMP + H2O <=> Thymidine + Orthophosphate (R01569, EC 3.1.3.5). Catalysed by 5'-nucleotidase: B737_9054; 5'-nucleotidase: nagD; 5'/3'-nucleotidase: surE.
* Thymidine => dTMP. ATP + Thymidine <=> ADP + dTMP (R01567, EC 2.7.1.21). Catalysed by thymidine kinase: tdk.
* Thymidine <=> Thymine. Thymidine + Orthophosphate <=> Thymine + 2-Deoxy-D-ribose 1-phosphate (R01570, EC 2.4.2.4). Catalysed by thymidine phosphorylase: deoA (B737_0859).
* dTTP => dTMP. dTTP + H2O <=> dTMP + Diphosphate (R11323, EC 3.6.1.-). Catalysed by nucleoside triphosphate pyrophosphatase: maf (B737_0936).
* Adenosine <=> AMP. ATP + Adenosine <=> ADP + AMP (R00185, EC 2.7.1.20). Catalysed by adenosine kinase: B737_2170.
* Adenosine <=> Adenine. Adenosine + Orthophosphate <=> Adenine + alpha-D-Ribose 1-phosphate (R01561, EC 2.4.2.1). Catalysed by purine-nucleoside phosphorylase: punA; purine-nucleoside/S-methyl-5'-thioadenosine phosphorylase / adenosine deaminase: yfiH.
* Xanthine => Xanthosine 5'-phosphate. Xanthosine 5'-phosphate + Diphosphate <=> Xanthine + 5-Phospho-alpha-D-ribose 1-diphosphate (R02142, EC 2.4.2.8). Catalysed by hypoxanthine phosphoribosyltransferase: hpt.
* Xanthosine 5'-phosphate => Xanthosine. Xanthosine 5'-phosphate + H2O <=> Xanthosine + Orthophosphate (R02719, EC 3.1.3.5). Catalysed by 5'-nucleotidase: B737_9054; 5'-nucleotidase: nagD; 5'/3'-nucleotidase: surE.
* Xanthosine <=> Xanthine. Xanthosine + Orthophosphate <=> Xanthine + alpha-D-Ribose 1-phosphate (R02297, EC 2.4.2.1). Catalysed by purine-nucleoside phosphorylase: punA.
* UTP => UMP. UTP + H2O <=> UMP + Diphosphate (R00662, EC 3.6.1.-). Catalysed by nucleoside triphosphate pyrophosphatase: maf.
* CTP => CMP. CTP + H2O <=> CMP + Diphosphate (R00515, EC 3.6.1.-). Catalysed by nucleoside triphosphate pyrophosphatase: maf.
* XTP => Xanthosine 5'-phosphate. XTP + H2O <=> Xanthosine 5'-phosphate + Diphosphate (R02720, EC 3.6.1.66). Catalysed by XTP/dITP diphosphohydrolase: B737_7585.
* dIDP <=> dITP. ATP + dIDP <=> ADP + dITP (R03530, EC 2.7.4.6). Catalysed by nucleoside-diphosphate kinase: ndk.
* dITP => 2'-Deoxyinosine 5'-phosphate. dITP + H2O <=> 2'-Deoxyinosine 5'-phosphate + Diphosphate (R03531, EC 3.6.1.66). Catalysed by XTP/dITP diphosphohydrolase: B737_7585.
* 2'-Deoxyinosine 5'-phosphate => Deoxyinosine. 2'-Deoxyinosine 5'-phosphate + H2O <=> Deoxyinosine + Orthophosphate (R12958, EC 3.1.3.5). Catalysed by 5'-nucleotidase: B737_9054; 5'-nucleotidase: nagD; 5'/3'-nucleotidase: surE.
* Deoxyinosine <=> Hypoxanthine. Deoxyinosine + Orthophosphate <=> Hypoxanthine + 2-Deoxy-D-ribose 1-phosphate (R02748, EC 2.4.2.1). Catalysed by purine-nucleoside phosphorylase: punA.
* IDP <=> ITP. ATP + IDP <=> ADP + ITP (R00722, EC 2.7.4.6). Catalysed by nucleoside-diphosphate kinase: ndk.
* dAMP <=> dADP. ATP + dAMP <=> ADP + dADP (R01547, EC 2.7.4.3). Catalysed by adenylate kinase: adk.
* dAMP => Deoxyadenosine. dAMP + H2O <=> Deoxyadenosine + Orthophosphate (R02088, EC 3.1.3.5). Catalysed by 5'-nucleotidase: B737_9054; 5'-nucleotidase: nagD; 5'/3'-nucleotidase: surE.
* Deoxyadenosine => Deoxyinosine. Deoxyadenosine + H2O <=> Deoxyinosine + Ammonia (R02556, EC 3.5.4.4). Catalysed by adenosine deaminase: add.
* Deoxyadenosine <=> Adenine. Deoxyadenosine + Orthophosphate <=> Adenine + 2-Deoxy-D-ribose 1-phosphate (R02557, EC 2.4.2.1). Catalysed by purine-nucleoside phosphorylase: punA.

Modules complete in this genome
* Adenine ribonucleotide biosynthesis, IMP => ADP,ATP (M00049)
* Guanine ribonucleotide biosynthesis, IMP => GDP,GTP (M00050)
* Pyrimidine ribonucleotide biosynthesis, UMP => UDP/UTP,CDP/CTP (M00052)
* Deoxyribonucleotide biosynthesis, ADP/GDP/CDP/UDP => dATP/dGTP/dCTP/dUTP (M00053)
* Pyrimidine deoxyribonucleotide biosynthesis, UDP => dTTP (M00938)
* Guanine ribonucleotide degradation, GMP => Urate (M00959)
* Adenine ribonucleotide degradation, AMP => Urate (M00958)
